Glutathione metabolism in Staphylococcus aureus M0237
Subsystem of AGORA2 Staphylococcus aureus M0237, a genome-scale metabolic model of Staphylococcus aureus M0237, version 2.01. It holds 6 reactions and 4 genes.

- L-3-Cyanoalanine + L-glutamate + H+ ⇌ gamma-Glutamyl-beta-cyanoalanine + H2O in the cytosol. (5-Glutamyl)-peptide:amino-acid 5-glutamyltransferase (EC 2.3.2.2), encoded by SY5_RS04960.
- L-3-Cyanoalanine + L-glutamate + 2 H+ → gamma-Glutamyl-3-aminopropiononitrile + CO2 + H2O in the cytosol. (5-Glutamyl)-peptide:amino-acid 5-glutamyltransferase (EC 2.3.2.2), encoded by SY5_RS04960.
- L-cysteinylglycine + H2O → L-cysteine + Glycine in the cytosol. Alanyl Aminopeptidase (Cys-Gly) (EC 3.4.11.1, 3.4.11.2, 3.4.11.23, 3.4.13.-, 3.4.13.18), encoded by SY5_RS13930 or SY5_RS08805 or SY5_RS12015.
- ATP + L-cysteine + L-glutamate → ADP + gamma-L-Glutamyl-L-cysteine + H+ + phosphate in the cytosol. Gamma-Glutamylcysteine Synthetase (EC 6.3.2.2), no gene assigned.
- ATP + gamma-L-Glutamyl-L-cysteine + Glycine → ADP + Reduced glutathione + H+ + phosphate in the cytosol. Glutathione Synthetase (EC 6.3.2.3), no gene assigned.
- L-cysteinylglycine + L-glutamate → Reduced glutathione + H2O in the cytosol. Gamma-glutamyltransferase (EC 2.3.2.2), encoded by SY5_RS04960.

Genes: SY5_RS04960, SY5_RS13930, SY5_RS08805, SY5_RS12015